BiGGr 562_13780: Transport, Outer Membrane Porin (part 2 of 2)
Organism: Escherichia coli (genome 562.13780)
268 reactions and 8 genes.
The model file names no subsystems; reactions are grouped by the subsystem or pathway that their identifiers have in BiGG, VMH, KEGG or MetaCyc, so a group may be only a fragment of its pathway.

135. N-Acetyl-D-glucosamine transport via diffusion (extracellular to periplasm) (ACGAtex)
   N-acetyl-D-glucosamine [extracellular space] <-> N-acetyl-D-glucosamine [periplasm]
   Genes: COJAGOOJ_03105 or COJAGOOJ_02424 or COJAGOOJ_02026 or COJAGOOJ_01043

136. L-methionine transport via diffusion (extracellular to periplasm) (METtex)
   L-methionine [extracellular space] <-> L-methionine [periplasm]
   Genes: COJAGOOJ_03105 or COJAGOOJ_02424 or COJAGOOJ_02026 or COJAGOOJ_01043

137. mannitol transport via diffusion (extracellular to periplasm) (MNLtex)
   D-mannitol [extracellular space] <-> D-mannitol [periplasm]
   Genes: COJAGOOJ_02026 or COJAGOOJ_01043 or COJAGOOJ_03105 or COJAGOOJ_02424

138. glucose 6-phosphate transport via diffusion (extracellular to periplasm) (G6Ptex)
   D-glucopyranose 6-phosphate(2-) [extracellular space] <-> D-glucopyranose 6-phosphate(2-) [periplasm]
   Genes: COJAGOOJ_03105 or COJAGOOJ_02424 or COJAGOOJ_02026 or COJAGOOJ_01043

139. sodium transport via diffusion (extracellular to periplasm) (NAtex)
   sodium(1+) [extracellular space] <-> sodium(1+) [periplasm]
   Genes: COJAGOOJ_03105 or COJAGOOJ_02424 or COJAGOOJ_02026 or COJAGOOJ_01043

140. molybdate transport via diffusion (extracellular to periplasm) (MOBDtex)
   molybdate [extracellular space] <-> molybdate [periplasm]
   Genes: COJAGOOJ_03105 or COJAGOOJ_02424 or COJAGOOJ_02026 or COJAGOOJ_01043

141. nickel transport via diffusion (extracellular to periplasm) (NI2tex)
   nickel(2+) [extracellular space] <-> nickel(2+) [periplasm]
   Genes: COJAGOOJ_03105 or COJAGOOJ_02424 or COJAGOOJ_02026 or COJAGOOJ_01043

142. Nicotinic acid transport via diffusion (extracellular to periplasm) (NACtex)
   nicotinate [extracellular space] <-> nicotinate [periplasm]
   Genes: COJAGOOJ_03105 or COJAGOOJ_02424 or COJAGOOJ_02026 or COJAGOOJ_01043

143. ammonia transport via diffusion (extracellular to periplasm) (NH4tex)
   ammonium [extracellular space] <-> ammonium [periplasm]
   Genes: COJAGOOJ_02026 or COJAGOOJ_01043 or COJAGOOJ_03105 or COJAGOOJ_02424

144. hydrogen peroxide transport via diffusion (external) (H2O2tex)
   hydrogen peroxide [extracellular space] <-> hydrogen peroxide [periplasm]
   Genes: COJAGOOJ_03105 or COJAGOOJ_02424 or COJAGOOJ_02026 or COJAGOOJ_01043

145. adenine transport via diffusion (extracellular to periplasm) (ADEtex)
   adenine [extracellular space] <-> adenine [periplasm]
   Genes: COJAGOOJ_03105 or COJAGOOJ_02424 or COJAGOOJ_02026 or COJAGOOJ_01043

146. arsenite transport via diffusion (extracellular to periplasm) (ASO3tex)
   arsenite(3-) [extracellular space] <-> arsenite(3-) [periplasm]
   Genes: COJAGOOJ_03105 or COJAGOOJ_02424 or COJAGOOJ_02026 or COJAGOOJ_01043

147. agmatine transport via diffusion (extracellular to periplasm) (AGMtex)
   agmatinium(2+) [extracellular space] <-> agmatinium(2+) [periplasm]
   Genes: COJAGOOJ_03105 or COJAGOOJ_02424 or COJAGOOJ_02026 or COJAGOOJ_01043

148. L-alanine transport via diffusion (extracellular to periplasm) (ALAtex)
   L-alanine [extracellular space] <-> L-alanine [periplasm]
   Genes: COJAGOOJ_03105 or COJAGOOJ_02026 or COJAGOOJ_01043 or COJAGOOJ_02424

149. beta-alanine transport via diffusion (extracellular to periplasm) (BALAtex)
   beta-alanine [extracellular space] <-> beta-alanine [periplasm]
   Genes: COJAGOOJ_03105 or COJAGOOJ_02424 or COJAGOOJ_02026 or COJAGOOJ_01043

150. D-Alanine transport via diffusion (extracellular to periplasm) (DALAtex)
   D-alanine [extracellular space] <-> D-alanine [periplasm]
   Genes: COJAGOOJ_03105 or COJAGOOJ_02424 or COJAGOOJ_02026 or COJAGOOJ_01043

151. 2-O-alpha-mannosyl-D-glycerate transport via diffusion (extracellular to periplasm) (MANGLYCtex)
   2-(alpha-D-mannosyl)-D-glycerate [extracellular space] <-> 2-(alpha-D-mannosyl)-D-glycerate [periplasm]
   Genes: COJAGOOJ_03105 or COJAGOOJ_02424 or COJAGOOJ_02026 or COJAGOOJ_01043

152. AMP transport via diffusion (extracellular to periplasm) (AMPtex)
   adenosine 5'-monophosphate(2-) [extracellular space] <-> adenosine 5'-monophosphate(2-) [periplasm]
   Genes: COJAGOOJ_01043 or COJAGOOJ_03105 or COJAGOOJ_02424 or COJAGOOJ_02026

153. D-fructuronate transport via diffusion (extracellular) (FRUURtex)
   D-fructofuranuronate [extracellular space] <-> D-fructofuranuronate [periplasm]
   Genes: COJAGOOJ_03105 or COJAGOOJ_02424 or COJAGOOJ_02026 or COJAGOOJ_01043

154. L-arabinose transport via diffusion (extracellular to periplasm) (ARBtex)
   aldehydo-L-arabinose [extracellular space] <-> aldehydo-L-arabinose [periplasm]
   Genes: COJAGOOJ_03105 or COJAGOOJ_02424 or COJAGOOJ_02026 or COJAGOOJ_01043

155. L-arginine transport via diffusion (extracellular to periplasm) (ARGtex)
   L-argininium(1+) [extracellular space] <-> L-argininium(1+) [periplasm]
   Genes: COJAGOOJ_03105 or COJAGOOJ_02424 or COJAGOOJ_02026 or COJAGOOJ_01043

156. L-ascorbate transport via diffusion (extracellular to periplasm) (ASCBtex)
   L-ascorbic acid [extracellular space] <-> L-ascorbic acid [periplasm]
   Genes: COJAGOOJ_03105 or COJAGOOJ_02424 or COJAGOOJ_02026 or COJAGOOJ_01043

157. D-glycerate transport via diffusion (extracellular to periplasm) (GLYCAtex)
   D-glycerate [extracellular space] <-> D-glycerate [periplasm]
   Genes: COJAGOOJ_03105 or COJAGOOJ_02424 or COJAGOOJ_02026 or COJAGOOJ_01043

158. Butyrate transport via diffusion (extracellular to periplasm) (BUTtex)
   butyrate [extracellular space] <-> butyrate [periplasm]
   Genes: COJAGOOJ_03105 or COJAGOOJ_02424 or COJAGOOJ_02026 or COJAGOOJ_01043

159. choline transport via diffusion (extracellular to periplasm) (CHLtex)
   choline [extracellular space] <-> choline [periplasm]
   Genes: COJAGOOJ_03105 or COJAGOOJ_02424 or COJAGOOJ_02026 or COJAGOOJ_01043

160. S-methyl-L-methionine transport via diffusion (extracellular to periplasm) (MMETtex)
   S-methyl-L-methionine [extracellular space] <-> S-methyl-L-methionine [periplasm]
   Genes: COJAGOOJ_03105 or COJAGOOJ_02424 or COJAGOOJ_02026 or COJAGOOJ_01043

161. iron (III) transport via diffusion (extracellular to periplasm) (FE3tex)
   iron(3+) [extracellular space] <-> iron(3+) [periplasm]
   Genes: COJAGOOJ_03105 or COJAGOOJ_02424 or COJAGOOJ_02026 or COJAGOOJ_01043

162. magnesium (Mg+2) transport via diffusion (extracellular to periplasm) (MG2tex)
   magnesium(2+) [extracellular space] <-> magnesium(2+) [periplasm]
   Genes: COJAGOOJ_03105 or COJAGOOJ_02424 or COJAGOOJ_02026 or COJAGOOJ_01043

163. zinc (Zn+2) transport via diffusion (extracellular to periplasm) (Zn2tex)
   zinc(2+) [extracellular space] <-> zinc(2+) [periplasm]
   Genes: COJAGOOJ_03105 or COJAGOOJ_02424 or COJAGOOJ_02026 or COJAGOOJ_01043

164. cadmium (Cd+2) transport via diffusion (extracellular to periplasm) (CD2tex)
   cadmium(2+) [extracellular space] <-> cadmium(2+) [periplasm]
   Genes: COJAGOOJ_03105 or COJAGOOJ_02424 or COJAGOOJ_02026 or COJAGOOJ_01043

165. CO2 transport via diffusion (extracellular to periplasm) (CO2tex)
   CO2 [extracellular space] <-> CO2 [periplasm]
   Genes: COJAGOOJ_03105 or COJAGOOJ_02424 or COJAGOOJ_02026 or COJAGOOJ_01043

166. L-carnitine transport via diffusion (extracellular to periplasm) (CRNtex)
   (R)-carnitine [extracellular space] <-> (R)-carnitine [periplasm]
   Genes: COJAGOOJ_03105 or COJAGOOJ_02424 or COJAGOOJ_02026 or COJAGOOJ_01043

167. cobalt (Co+2) transport via diffusion (extracellular to periplasm) (COBALT2tex)
   cobalt(2+) [extracellular space] <-> cobalt(2+) [periplasm]
   Genes: COJAGOOJ_03105 or COJAGOOJ_02424 or COJAGOOJ_02026 or COJAGOOJ_01043

168. deoxyinosine transport via diffusion (extracellular to periplasm) (DINStex)
   2'-deoxyinosine [extracellular space] <-> 2'-deoxyinosine [periplasm]
   Genes: COJAGOOJ_03105 or COJAGOOJ_02424 or COJAGOOJ_02026 or COJAGOOJ_01043

169. dIMP transport via diffusion (extracellular to periplasm) (DIMPtex)
   2'-deoxyinosine 5'-phosphate(2-) [extracellular space] <-> 2'-deoxyinosine 5'-phosphate(2-) [periplasm]
   Genes: COJAGOOJ_03105 or COJAGOOJ_02424 or COJAGOOJ_02026 or COJAGOOJ_01043

170. Dimethyl sulfide transport via diffusion (extracellular to periplasm) (DMStex)
   dimethyl sulfide [extracellular space] <-> dimethyl sulfide [periplasm]
   Genes: COJAGOOJ_03105 or COJAGOOJ_02424 or COJAGOOJ_02026 or COJAGOOJ_01043

171. cytosine transport via diffusion (extracellular to periplasm) (CSNtex)
   cytosine [extracellular space] <-> cytosine [periplasm]
   Genes: COJAGOOJ_03105 or COJAGOOJ_02424 or COJAGOOJ_02026 or COJAGOOJ_01043

172. Cyanate transport via diffusion (extracellular to periplasm) (CYNTtex)
   cyanate [extracellular space] <-> cyanate [periplasm]
   Genes: COJAGOOJ_01043 or COJAGOOJ_03105 or COJAGOOJ_02424 or COJAGOOJ_02026

173. mercury (Hg+2) transport via diffusion (extracellular to periplasm) (HG2tex)
   mercury(2+) [extracellular space] <-> mercury(2+) [periplasm]
   Genes: COJAGOOJ_03105 or COJAGOOJ_02424 or COJAGOOJ_02026 or COJAGOOJ_01043

174. xanthosine transport via diffusion (extracellular to periplasm) (XTSNtex)
   xanthosine [extracellular space] <-> xanthosine [periplasm]
   Genes: COJAGOOJ_03105 or COJAGOOJ_02424 or COJAGOOJ_02026 or COJAGOOJ_01043

175. L-cysteine transport via diffusion (extracellular to periplasm) (CYStex)
   L-cysteine zwitterion [extracellular space] <-> L-cysteine zwitterion [periplasm]
   Genes: COJAGOOJ_03105 or COJAGOOJ_02424 or COJAGOOJ_02026 or COJAGOOJ_01043

176. cytidine transport via diffusion (extracellular to periplasm) (CYTDtex)
   cytidine [extracellular space] <-> cytidine [periplasm]
   Genes: COJAGOOJ_03105 or COJAGOOJ_02424 or COJAGOOJ_02026 or COJAGOOJ_01043

177. Dihydroxyacetone transport via diffusion (extracellular to periplasm) (DHAtex)
   dihydroxyacetone [extracellular space] <-> dihydroxyacetone [periplasm]
   Genes: COJAGOOJ_03105 or COJAGOOJ_02424 or COJAGOOJ_02026 or COJAGOOJ_01043

178. ethanol transport via diffusion (extracellular to periplasm) (ETOHtex)
   ethanol [extracellular space] <-> ethanol [periplasm]
   Genes: COJAGOOJ_03105 or COJAGOOJ_02424 or COJAGOOJ_02026 or COJAGOOJ_01043

179. Decanoate transport via diffusion (extracellular to periplasm) (DCAtex)
   decanoate [extracellular space] <-> decanoate [periplasm]
   Genes: COJAGOOJ_03105 or COJAGOOJ_02424 or COJAGOOJ_02026 or COJAGOOJ_01043

180. acetoacetate transport via diffusion (extracellular to periplasm) (ACACtex)
   acetoacetate [extracellular space] <-> acetoacetate [periplasm]
   Genes: COJAGOOJ_03105 or COJAGOOJ_02424 or COJAGOOJ_02026 or COJAGOOJ_01043

181. deoxyguanosine transport via diffusion (extracellular to periplasm) (DGSNtex)
   2'-deoxyguanosine [extracellular space] <-> 2'-deoxyguanosine [periplasm]
   Genes: COJAGOOJ_03105 or COJAGOOJ_02424 or COJAGOOJ_02026 or COJAGOOJ_01043

182. h2s transport via diffusion (extracellular to periplasm) (H2Stex)
   hydrogen sulfide [extracellular space] <-> hydrogen sulfide [periplasm]
   Genes: COJAGOOJ_02026 or COJAGOOJ_01043 or COJAGOOJ_03105 or COJAGOOJ_02424

183. tyramine transport via diffusion (extracellular to periplasm) (TYMtex)
   tyraminium [extracellular space] <-> tyraminium [periplasm]
   Genes: COJAGOOJ_03105 or COJAGOOJ_02424 or COJAGOOJ_02026 or COJAGOOJ_01043

184. CMP transport via diffusion (extracellular to periplasm) (CMPtex)
   cytidine 5'-monophosphate(2-) [extracellular space] <-> cytidine 5'-monophosphate(2-) [periplasm]
   Genes: COJAGOOJ_03105 or COJAGOOJ_02424 or COJAGOOJ_02026 or COJAGOOJ_01043

185. dUMP transport via diffusion (extracellular to periplasm) (DUMPtex)
   dUMP(2-) [extracellular space] <-> dUMP(2-) [periplasm]
   Genes: COJAGOOJ_03105 or COJAGOOJ_02424 or COJAGOOJ_02026 or COJAGOOJ_01043

186. XMP transport via diffusion (extracellular to periplasm) (XMPtex)
   5'-xanthylate(2-) [extracellular space] <-> 5'-xanthylate(2-) [periplasm]
   Genes: COJAGOOJ_03105 or COJAGOOJ_02424 or COJAGOOJ_02026 or COJAGOOJ_01043

187. formaldehyde transport via diffusion (extracellular to periplasm) (FALDtex)
   formaldehyde [extracellular space] <-> formaldehyde [periplasm]
   Genes: COJAGOOJ_03105 or COJAGOOJ_02424 or COJAGOOJ_02026 or COJAGOOJ_01043

188. copper (Cu+2) transport via diffusion (extracellular to periplasm) (CU2tex)
   copper(2+) [extracellular space] <-> copper(2+) [periplasm]
   Genes: COJAGOOJ_02026 or COJAGOOJ_01043 or COJAGOOJ_03105 or COJAGOOJ_02424

189. chloride (Cl-1) transport via diffusion (extracellular to periplasm) (CLtex)
   chloride [extracellular space] <-> chloride [periplasm]
   Genes: COJAGOOJ_03105 or COJAGOOJ_02424 or COJAGOOJ_02026 or COJAGOOJ_01043

190. D-cysteine transport via diffusion (extracellular to periplasm) (CYSDtex)
   D-cysteine zwitterion [extracellular space] <-> D-cysteine zwitterion [periplasm]
   Genes: COJAGOOJ_03105 or COJAGOOJ_02424 or COJAGOOJ_02026 or COJAGOOJ_01043

191. GMP transport via diffusion (extracellular to periplasm) (GMPtex)
   guanosine 5'-monophosphate(2-) [extracellular space] <-> guanosine 5'-monophosphate(2-) [periplasm]
   Genes: COJAGOOJ_01043 or COJAGOOJ_03105 or COJAGOOJ_02424 or COJAGOOJ_02026

192. IMP transport via diffusion (extracellular to periplasm) (IMPtex)
   IMP(2-) [extracellular space] <-> IMP(2-) [periplasm]
   Genes: COJAGOOJ_03105 or COJAGOOJ_02424 or COJAGOOJ_02026 or COJAGOOJ_01043

193. glycero-3-phospho-1-inositol transport via diffusion (extracellular to periplasm) (G3PItex)
   1-(sn-glycero-3-O-phosphonato)-1D-myo-inositol [extracellular space] <-> 1-(sn-glycero-3-O-phosphonato)-1D-myo-inositol [periplasm]
   Genes: COJAGOOJ_03105 or COJAGOOJ_02424 or COJAGOOJ_02026 or COJAGOOJ_01043

194. glycerophoglycerol transport via diffusion (extracellular to periplasm) (G3PGtex)
   sn-glycero-3-phosphoglycerol(1-) [extracellular space] <-> sn-glycero-3-phosphoglycerol(1-) [periplasm]
   Genes: COJAGOOJ_03105 or COJAGOOJ_02424 or COJAGOOJ_02026 or COJAGOOJ_01043

195. glycero-3-phosphoethanolamine transport via diffusion (extracellular to periplasm) (G3PEtex)
   glycerophosphatidylethanolamine [extracellular space] <-> glycerophosphatidylethanolamine [periplasm]
   Genes: COJAGOOJ_02424 or COJAGOOJ_02026 or COJAGOOJ_01043 or COJAGOOJ_03105

196. glycero-3-phosphocholine transport via diffusion (extracellular to periplasm) (G3PCtex)
   choline alfoscerate [extracellular space] <-> choline alfoscerate [periplasm]
   Genes: COJAGOOJ_03105 or COJAGOOJ_02424 or COJAGOOJ_02026 or COJAGOOJ_01043

197. UMP transport via diffusion (extracellular to periplasm) (UMPtex)
   uridine 5'-monophosphate(2-) [extracellular space] <-> uridine 5'-monophosphate(2-) [periplasm]
   Genes: COJAGOOJ_02424 or COJAGOOJ_02026 or COJAGOOJ_01043 or COJAGOOJ_03105

198. D-glucose 1-phosphate transport via diffusion (G1Ptex)
   D-glucopyranose 1-phosphate(2-) [extracellular space] <-> D-glucopyranose 1-phosphate(2-) [periplasm]
   Genes: COJAGOOJ_03105 or COJAGOOJ_02424 or COJAGOOJ_02026 or COJAGOOJ_01043

199. shikimate transport via diffusion (extracellular to periplasm) (SKMtex)
   shikimate [extracellular space] <-> shikimate [periplasm]
   Genes: COJAGOOJ_03105 or COJAGOOJ_02424 or COJAGOOJ_02026 or COJAGOOJ_01043

200. Manganese (Mn+2) transport via diffusion (extracellular to periplasm) (MNtex)
   manganese(2+) [extracellular space] <-> manganese(2+) [periplasm]
   Genes: COJAGOOJ_03105 or COJAGOOJ_02424 or COJAGOOJ_02026 or COJAGOOJ_01043

201. D-galactose 1-phosphate transport via diffusion (extracellular to periplasm) (GAL1Ptex)
   alpha-D-galactose 1-phosphate(2-) [extracellular space] <-> alpha-D-galactose 1-phosphate(2-) [periplasm]
   Genes: COJAGOOJ_03105 or COJAGOOJ_02424 or COJAGOOJ_02026 or COJAGOOJ_01043

202. superoxide anion transport via diffusion (extracellular to periplasm) (O2Stex)
   superoxide [extracellular space] <-> superoxide [periplasm]
   Genes: COJAGOOJ_02026 or COJAGOOJ_01043 or COJAGOOJ_03105 or COJAGOOJ_02424

203. L-homoserine transport via diffusion (extracellular to periplasm) (HOMtex)
   L-homoserine [extracellular space] <-> L-homoserine [periplasm]
   Genes: COJAGOOJ_03105 or COJAGOOJ_02424 or COJAGOOJ_02026 or COJAGOOJ_01043

204. SO2 transport via diffusion (extracellular to periplasm) (SO2tex)
   sulfur dioxide [extracellular space] <-> sulfur dioxide [periplasm]
   Genes: COJAGOOJ_03105 or COJAGOOJ_02424 or COJAGOOJ_02026 or COJAGOOJ_01043

205. dAMP transport via diffusion (extracellular to periplasm) (DAMPtex)
   2'-deoxyadenosine 5'-monophosphate(2-) [extracellular space] <-> 2'-deoxyadenosine 5'-monophosphate(2-) [periplasm]
   Genes: COJAGOOJ_03105 or COJAGOOJ_02424 or COJAGOOJ_02026 or COJAGOOJ_01043

206. dCMP transport via diffusion (extracellular to periplasm) (DCMPtex)
   2'-deoxycytosine 5'-monophosphate(2-) [extracellular space] <-> 2'-deoxycytosine 5'-monophosphate(2-) [periplasm]
   Genes: COJAGOOJ_03105 or COJAGOOJ_02424 or COJAGOOJ_02026 or COJAGOOJ_01043

207. dGMP transport via diffusion (extracellular to periplasm) (DGMPtex)
   2'-deoxyguanosine 5'-monophosphate(2-) [extracellular space] <-> 2'-deoxyguanosine 5'-monophosphate(2-) [periplasm]
   Genes: COJAGOOJ_03105 or COJAGOOJ_02424 or COJAGOOJ_02026 or COJAGOOJ_01043

208. dTMP transport via diffusion (extracellular to periplasm) (DTMPtex)
   dTMP(2-) [extracellular space] <-> dTMP(2-) [periplasm]
   Genes: COJAGOOJ_03105 or COJAGOOJ_02424 or COJAGOOJ_02026 or COJAGOOJ_01043

209. O-Acetyl-L-serine transport via diffusion (extracellular to periplasm) (ACSERtex)
   O-acetyl-L-serine [extracellular space] <-> O-acetyl-L-serine [periplasm]
   Genes: COJAGOOJ_02026 or COJAGOOJ_01043 or COJAGOOJ_03105 or COJAGOOJ_02424

210. D-alanyl-D-alanine (DalaDala) transport via diffusion (extracellular to periplasm) (ALAALAtex)
   D-alanyl-D-alanine zwitterion [extracellular space] <-> D-alanyl-D-alanine zwitterion [periplasm]
   Genes: COJAGOOJ_03105 or COJAGOOJ_02424 or COJAGOOJ_02026 or COJAGOOJ_01043

211. Malate transport via diffusion (extracellular to periplasm) (MALtex)
   (S)-malate(2-) [extracellular space] <-> (S)-malate(2-) [periplasm]
   Genes: COJAGOOJ_03105 or COJAGOOJ_02424 or COJAGOOJ_02026 or COJAGOOJ_01043

212. nitrate transport via diffusion (extracellular to periplasm) (NO3tex)
   nitrate [extracellular space] <-> nitrate [periplasm]
   Genes: COJAGOOJ_02026 or COJAGOOJ_03105 or COJAGOOJ_02424 or COJAGOOJ_01043

213. ribose transport via diffusion (extracellular to periplasm) (RIBtex)
   D-ribofuranose [extracellular space] <-> D-ribofuranose [periplasm]
   Genes: COJAGOOJ_03105 or COJAGOOJ_02424 or COJAGOOJ_02026 or COJAGOOJ_01043

214. Thiamine transport via diffusion (extracellular to periplasm) (THMtex)
   thiamine(1+) [extracellular space] <-> thiamine(1+) [periplasm]
   Genes: COJAGOOJ_03105 or COJAGOOJ_02424 or COJAGOOJ_02026 or COJAGOOJ_01043

215. L-xylulose transport via diffusion (extracellular to periplasm) (XYLUtex)
   L-xylulose [extracellular space] <-> L-xylulose [periplasm]
   Genes: COJAGOOJ_03105 or COJAGOOJ_02424 or COJAGOOJ_02026 or COJAGOOJ_01043

216. Allose transport via diffusion (extracellular to periplasm) (ALLtex)
   aldehydo-D-allose [extracellular space] <-> aldehydo-D-allose [periplasm]
   Genes: COJAGOOJ_02424 or COJAGOOJ_03105 or COJAGOOJ_02026 or COJAGOOJ_01043

217. dihydroxyphenylacetaldehyde transport via diffusion (extracellular to periplasm) (34dhpactex)
   3,4-dihydroxyphenylacetaldehyde [extracellular space] <-> 3,4-dihydroxyphenylacetaldehyde [periplasm]
   Genes: COJAGOOJ_03105 or COJAGOOJ_02424 or COJAGOOJ_02026 or COJAGOOJ_01043

218. L-proline transport via diffusion (extracellular to periplasm) (PROtex)
   L-proline [extracellular space] <-> L-proline [periplasm]
   Genes: COJAGOOJ_02026 or COJAGOOJ_01043 or COJAGOOJ_03105 or COJAGOOJ_02424

219. guanosine transport via diffusion (extracellular to periplasm) (GSNtex)
   guanosine [extracellular space] <-> guanosine [periplasm]
   Genes: COJAGOOJ_03105 or COJAGOOJ_02424 or COJAGOOJ_02026 or COJAGOOJ_01043

220. D-sorbitol transport via diffusion (extracellular to periplasm) (SBTtex)
   D-glucitol [extracellular space] <-> D-glucitol [periplasm]
   Genes: COJAGOOJ_03105 or COJAGOOJ_02424 or COJAGOOJ_02026 or COJAGOOJ_01043

221. formate transport via diffusion (extracellular to periplasm) (FORtex)
   formate [extracellular space] <-> formate [periplasm]
   Genes: COJAGOOJ_03105 or COJAGOOJ_02424 or COJAGOOJ_02026 or COJAGOOJ_01043

222. alpha-ketoglutarate transport via diffusion (extracellular to periplasm) (AKGtex)
   2-oxoglutarate(2-) [extracellular space] <-> 2-oxoglutarate(2-) [periplasm]
   Genes: COJAGOOJ_03105 or COJAGOOJ_02424 or COJAGOOJ_02026 or COJAGOOJ_01043

223. allantoin transport via diffusion (extracellular to periplasm) (ALLTNtex)
   1-(5-hydroxy-2-oxo-2,3-dihydroimidazol-4-yl)urea [extracellular space] <-> 1-(5-hydroxy-2-oxo-2,3-dihydroimidazol-4-yl)urea [periplasm]
   Genes: COJAGOOJ_03105 or COJAGOOJ_02424 or COJAGOOJ_02026 or COJAGOOJ_01043

224. L-asparagine transport via diffusion (extracellular to periplasm) (ASNtex)
   L-asparagine [extracellular space] <-> L-asparagine [periplasm]
   Genes: COJAGOOJ_03105 or COJAGOOJ_02424 or COJAGOOJ_02026 or COJAGOOJ_01043

225. propanal transport via diffusion (extracellular to periplasm) (PPALtex)
   propanal [extracellular space] <-> propanal [periplasm]
   Genes: COJAGOOJ_03105 or COJAGOOJ_02424 or COJAGOOJ_02026 or COJAGOOJ_01043

226. calcium (Ca+2) transport via diffusion (extracellular to periplasm) (CA2tex), EC 3.6.3.8
   calcium(2+) [extracellular space] <-> calcium(2+) [periplasm]
   Genes: COJAGOOJ_03105 or COJAGOOJ_02424 or COJAGOOJ_02026 or COJAGOOJ_01043

227. copper (Cu+1) transport via diffusion (extracellular to periplasm) (CUtex)
   copper(1+) [extracellular space] <-> copper(1+) [periplasm]
   Genes: COJAGOOJ_03105 or COJAGOOJ_02424 or COJAGOOJ_02026 or COJAGOOJ_01043

228. (R)-Propane-1,2-diol transport via diffusion (extracellular to periplasm) (12PPDRtex)
   (R)-propane-1,2-diol [extracellular space] <-> (R)-propane-1,2-diol [periplasm]
   Genes: COJAGOOJ_03105 or COJAGOOJ_02424 or COJAGOOJ_02026 or COJAGOOJ_01043

229. L-Prolinylglycine transport via diffusion (extracellular to periplasm) (PROGLYtex)
   L-prolinylglycine zwitterion [extracellular space] <-> L-prolinylglycine zwitterion [periplasm]
   Genes: COJAGOOJ_03105 or COJAGOOJ_02424 or COJAGOOJ_02026 or COJAGOOJ_01043

230. fructose 6-phosphate transport via diffusion (extracellular to periplasm) (F6Ptex)
   beta-D-fructofuranose 6-phosphate(2-) [extracellular space] <-> beta-D-fructofuranose 6-phosphate(2-) [periplasm]
   Genes: COJAGOOJ_03105 or COJAGOOJ_02424 or COJAGOOJ_02026 or COJAGOOJ_01043

231. D-glucosamine 6-phosphate transport via diffusion (extracellular to periplasm) (GAMAN6Ptex)
   alpha-D-glucosamine 6-phosphate(1-) [extracellular space] <-> alpha-D-glucosamine 6-phosphate(1-) [periplasm]
   Genes: COJAGOOJ_03105 or COJAGOOJ_02424 or COJAGOOJ_02026 or COJAGOOJ_01043

232. L-Cysteinylglycine transport via diffusion (extracellular to periplasm) (CGLYtex)
   L-cysteinylglycine zwitterion [extracellular space] <-> L-cysteinylglycine zwitterion [periplasm]
   Genes: COJAGOOJ_03105 or COJAGOOJ_02424 or COJAGOOJ_02026 or COJAGOOJ_01043

233. glutathione (ox) transport via diffusion (extracellular to periplasm) (GTHOXtex)
   glutathione disulfide(2-) [extracellular space] <-> glutathione disulfide(2-) [periplasm]
   Genes: COJAGOOJ_03105 or COJAGOOJ_02424 or COJAGOOJ_02026 or COJAGOOJ_01043

234. glutathione transport via diffusion (extracellular to periplasm) (GTHRDtex)
   glutathionate(1-) [extracellular space] <-> glutathionate(1-) [periplasm]
   Genes: COJAGOOJ_03105 or COJAGOOJ_02424 or COJAGOOJ_02026 or COJAGOOJ_01043

235. L-galactonate transport via diffusion (extracellular to periplasm) (GALCTNLtex)
   L-galactonate [extracellular space] <-> L-galactonate [periplasm]
   Genes: COJAGOOJ_01043 or COJAGOOJ_02026 or COJAGOOJ_02424 or COJAGOOJ_03105

236. D-Malate transport via diffusion (extracellular to periplasm) (MALDtex)
   (R)-malate(2-) [extracellular space] <-> (R)-malate(2-) [periplasm]
   Genes: COJAGOOJ_02026 or COJAGOOJ_01043 or COJAGOOJ_03105 or COJAGOOJ_02424

237. Orotate transport via diffusion (extracellular to periplasm) (OROTtex)
   orotate [extracellular space] <-> orotate [periplasm]
   Genes: COJAGOOJ_02026 or COJAGOOJ_02424 or COJAGOOJ_01043 or COJAGOOJ_03105

238. 5-Dehydro-D-gluconate transport via diffusion (extracellular to periplasm) (5DGLCNtex)
   5-dehydro-D-gluconate [extracellular space] <-> 5-dehydro-D-gluconate [periplasm]
   Genes: COJAGOOJ_02026 or COJAGOOJ_03105 or COJAGOOJ_02424 or COJAGOOJ_01043

239. tungstate transport via diffusion (extracellular to periplasm) (TUNGStex)
   tungstate [extracellular space] <-> tungstate [periplasm]
   Genes: COJAGOOJ_02424 or COJAGOOJ_01043 or COJAGOOJ_02026 or COJAGOOJ_03105

240. 5-Methylthio-D-ribose transport via proton diffusion (extracellular to periplasm) (5MTRtex)
   S-methyl-5-thio-D-ribofuranose [extracellular space] <-> S-methyl-5-thio-D-ribofuranose [periplasm]
   Genes: COJAGOOJ_02026 or COJAGOOJ_02424 or COJAGOOJ_01043 or COJAGOOJ_03105

241. propionate transport via diffusion (PPAtex)
   propionate [extracellular space] <-> propionate [periplasm]
   Genes: COJAGOOJ_03105 or COJAGOOJ_02026 or COJAGOOJ_02424 or COJAGOOJ_01043

242. psicoselysine transporter via diffusion (extracellular) (PSCLYStex)
   psicosyllysine(1+) [extracellular space] <-> psicosyllysine(1+) [periplasm]
   Genes: COJAGOOJ_02424 or COJAGOOJ_01043 or COJAGOOJ_02026 or COJAGOOJ_03105

243. thymine transport via diffusion (extracellular to periplasm) (THYMtex)
   thymine [extracellular space] <-> thymine [periplasm]
   Genes: COJAGOOJ_03105 or COJAGOOJ_02026 or COJAGOOJ_01043 or COJAGOOJ_02424

244. L-alanyl-D-glutamate transport via diffusion (extracellular to periplasm) (LALADGLUtex)
   L-alanyl-D-glutamate(1-) [extracellular space] <-> L-alanyl-D-glutamate(1-) [periplasm]
   Genes: COJAGOOJ_01043 or COJAGOOJ_02026 or COJAGOOJ_03105 or COJAGOOJ_02424

245. 3-hydroxypropionate transport via diffusion (extracellular to periplasm) (3HPPtex)
   3-hydroxypropionate [extracellular space] <-> 3-hydroxypropionate [periplasm]
   Genes: COJAGOOJ_02026 or COJAGOOJ_02424 or COJAGOOJ_01043 or COJAGOOJ_03105

246. Minocycline transport via diffusion (extracellular to periplasm) (MINCYCtex)
   minocycline zwitterion [extracellular space] <-> minocycline zwitterion [periplasm]
   Genes: COJAGOOJ_02026 or COJAGOOJ_03105 or COJAGOOJ_02424 or COJAGOOJ_01043

247. Doxorubicin transport via diffusion (extracellular to periplasm) (DOXRBCNtex)
   doxorubicin [extracellular space] <-> doxorubicin [periplasm]
   Genes: COJAGOOJ_02424 or COJAGOOJ_01043 or COJAGOOJ_02026 or COJAGOOJ_03105

248. selenate transport via diffusion (extracellular to periplasm) (SELtex)
   selenate [extracellular space] <-> selenate [periplasm]
   Genes: COJAGOOJ_02026 or COJAGOOJ_02424 or COJAGOOJ_01043 or COJAGOOJ_03105

249. Methanol transport via diffusion (extracellular to periplasm) (MEOHtex)
   methanol [extracellular space] <-> methanol [periplasm]
   Genes: COJAGOOJ_02424 or COJAGOOJ_02026 or COJAGOOJ_01043 or COJAGOOJ_03105

250. Tetracycline transport via diffusion (extracellular to periplasm) (TTRCYCtex)
   tetracycline zwitterion [extracellular space] <-> tetracycline zwitterion [periplasm]
   Genes: COJAGOOJ_02424 or COJAGOOJ_03105 or COJAGOOJ_02026 or COJAGOOJ_01043

251. Chloramphenicol transport via diffusion (extracellular to periplasm) (CMtex)
   chloramphenicol [extracellular space] <-> chloramphenicol [periplasm]
   Genes: COJAGOOJ_01043 or COJAGOOJ_02424 or COJAGOOJ_02026 or COJAGOOJ_03105

252. L-alanyl-L-glutamate transport via diffusion (extracellular to periplasm) (LALALGLUtex)
   L-alanyl-L-glutamate(1-) [extracellular space] <-> L-alanyl-L-glutamate(1-) [periplasm]
   Genes: COJAGOOJ_02026 or COJAGOOJ_03105 or COJAGOOJ_02424 or COJAGOOJ_01043

253. selenite transport via diffusion (extracellular to periplasm) (SLNTtex)
   selenite(2-) [extracellular space] <-> selenite(2-) [periplasm]
   Genes: COJAGOOJ_02026 or COJAGOOJ_02424 or COJAGOOJ_01043 or COJAGOOJ_03105

254. D-tartrate transport via diffusion (extracellular to periplasm) (TARTRDtex)
   D-tartrate(2-) [extracellular space] <-> D-tartrate(2-) [periplasm]
   Genes: COJAGOOJ_02026 or COJAGOOJ_01043 or COJAGOOJ_03105 or COJAGOOJ_02424

255. Biotin transport via diffusion (extracellular to periplasm) (BTNtex)
   biotinate [extracellular space] <-> biotinate [periplasm]
   Genes: COJAGOOJ_01043 or COJAGOOJ_02026 or COJAGOOJ_03105 or COJAGOOJ_02424

256. arbutin transport via diffusion (extracellular to periplasm) (ARBTtex)
   hydroquinone O-beta-D-glucopyranoside [extracellular space] -> hydroquinone O-beta-D-glucopyranoside [periplasm]
   Genes: COJAGOOJ_01043 or COJAGOOJ_02424 or COJAGOOJ_02026 or COJAGOOJ_03105

257. pyridoxal transport via diffusion (extracellular) (PYDXtex)
   pyridoxal [extracellular space] <-> pyridoxal [periplasm]
   Genes: COJAGOOJ_01043 or COJAGOOJ_02424 or COJAGOOJ_02026 or COJAGOOJ_03105

258. pyridoxine transport via diffusion (extracellular) (PYDXNtex)
   pyridoxine [extracellular space] <-> pyridoxine [periplasm]
   Genes: COJAGOOJ_01043 or COJAGOOJ_02424 or COJAGOOJ_02026 or COJAGOOJ_03105

259. D-xylonate transport via diffusion (extracellular) (DXYLONtex)
   D-xylonate [extracellular space] <-> D-xylonate [periplasm]
   Genes: COJAGOOJ_02026 or COJAGOOJ_02424 or COJAGOOJ_01043

260. pyridoxamine transport via diffusion (extracellular) (PYDAMtex)
   pyridoxaminium(1+) [extracellular space] <-> pyridoxaminium(1+) [periplasm]
   Genes: COJAGOOJ_01043 or COJAGOOJ_02424 or COJAGOOJ_02026 or COJAGOOJ_03105

261. Pseudouridine transport via diffusion (extracellular to periplasm) (PSURItex)
   pseudouridine [extracellular space] <-> pseudouridine [periplasm]
   Genes: COJAGOOJ_02424 or COJAGOOJ_02026 or COJAGOOJ_01043 or COJAGOOJ_03105

262. chitobiose transport via diffusion (extracellular to periplasm) (CHTBStex)
   N,N'-diacetylchitobiose [extracellular space] <-> N,N'-diacetylchitobiose [periplasm]
   Genes: COJAGOOJ_01043 or COJAGOOJ_02424 or COJAGOOJ_02026 or COJAGOOJ_03105 or COJAGOOJ_02678

263. D-carnitine transport via diffusion (extracellular to periplasm) (CRNDtex)
   (S)-carnitine [extracellular space] <-> (S)-carnitine [periplasm]
   Genes: COJAGOOJ_02026 or COJAGOOJ_01043 or COJAGOOJ_03105 or COJAGOOJ_02424

264. Cellobiose transport via diffusion (extracellular to periplasm) (CLBtex)
   cellobiose [extracellular space] <-> cellobiose [periplasm]
   Genes: COJAGOOJ_03105 or COJAGOOJ_02026 or COJAGOOJ_02424 or COJAGOOJ_01043

265. uric acid transport (URATEtex)
   7H-purine-2,6,8-triol [extracellular space] <-> 7H-purine-2,6,8-triol [periplasm]
   Genes: COJAGOOJ_01043 or COJAGOOJ_03105 or COJAGOOJ_02424 or COJAGOOJ_02026

266. Fluoride transport via diffusion (Ftex)
   fluoride [periplasm] <-> fluoride [extracellular space]
   Genes: COJAGOOJ_03105 or COJAGOOJ_02424 or COJAGOOJ_01043 or COJAGOOJ_02026

267. L cystine transport via diffusion extracellular to periplasm (CYSItex)
   L-cystine [extracellular space] <-> L-cystine [periplasm]
   Genes: COJAGOOJ_02424 or COJAGOOJ_03105 or COJAGOOJ_02026 or COJAGOOJ_01043

268. Quinate transport via diffusion (extracellular to periplasm) (QUIN2tex)
   (-)-quinic acid [extracellular space] <-> (-)-quinic acid [periplasm]
   Genes: COJAGOOJ_01043 or COJAGOOJ_02026 or COJAGOOJ_03105 or COJAGOOJ_02424